One subsystem of EMBL GEMs Parabacteroides distasonis ATCC 8503, a genome-scale metabolic model of Parabacteroides distasonis ATCC 8503: 5 reactions and 3 genes.
The model file names no subsystems; reactions are grouped by the subsystem or pathway that their identifiers have in BiGG, VMH, KEGG or MetaCyc, so a group may be only a fragment of its pathway.

reaction | equation | compartment | EC | gene rule | PMID
Imidazole glycerol 3 phosphate synthase | L-Glutamine + 5-[(5-phospho-1-deoxyribulos-1-ylamino)methylideneamino]-1-(5-phosphoribosyl)imidazole-4-carboxamide → 5-Amino-1-(5-Phospho-D-ribosyl)imidazole-4-carboxamide + D-erythro-1-(Imidazol-4-yl)glycerol 3-phosphate + L-Glutamate + 2 H+ | cytosol | 2.4.2.-, 4.1.3.-, 4.3.2. | WP_009275763.1 | -
Imidazolonepropionase | H2O + 4-Imidazolone-5-propanoate → N-Formimidoyl-L-glutamate | cytosol | 3.5.2, 3.5.2.7 | hutI [WP_005859151_1] | -
2 keto 4 methylthiobutyrate transamination | L-Aspartate + 2-keto-4-methylthiobutyrate → L-Methionine + Oxaloacetate | cytosol | - | - | -
L methionine R oxide  H2O2 | Hydrogen peroxide + L-Methionine → H2O + L methionine R oxide | cytosol | - | WP_009018127.1 | -
L methionine R oxide reductase  trdrd | Reduced thioredoxin + L methionine R oxide → H2O + L-Methionine + Oxidized thioredoxin | cytosol | - | WP_009018127.1 | -

Subsystem: Amino acids and related molecules